Renz2020 - GEM of Human alveolar macrophage with SARS-CoV-2 (MSBIDynamics/HMPV-Host-VBOF): Vitamin B6 metabolism
Organism: an organism or community that the file does not name
3 reactions.
The model file names no subsystems; reactions are grouped by the subsystem or pathway that their identifiers have in BiGG, VMH, KEGG or MetaCyc, so a group may be only a fragment of its pathway.

- O2 + Pyridoxine 5'-phosphate ⇌ Hydrogen peroxide + Pyridoxal 5'-phosphate in the cytoplasm. PDX5PO, no gene assigned.
- H2O + O2 + Pyridoxamine 5'-phosphate ⇌ Hydrogen peroxide + Ammonium + Pyridoxal 5'-phosphate in the cytoplasm. PYAM5POr, no gene assigned.
- H2O + O2 + Pyridoxal → 4-Pyridoxate + Hydrogen peroxide in the cytoplasm. Pyridoxal dehydrogenase (EC 1.2.3.8), no gene assigned.